Nucleotide Salvage Pathway in Bacillus subtilis subsp. subtilis str. 168
Subsystem of TrL1_transposed_filled_constrained (YahyaFarooqi/AntiGEM), a genome-scale metabolic model of Bacillus subtilis subsp. subtilis str. 168. It holds 31 reactions and 20 genes.
The model file names no subsystems; reactions are grouped by the subsystem or pathway that their identifiers have in BiGG, VMH, KEGG or MetaCyc, so a group may be only a fragment of its pathway.

1. Adenylate kinase, EC 2.7.4.3
   AMP + ATP -> 2 ADP  (cytosol)
   Genes: adk [BSU01370]

2. Deoxyadenylate kinase, EC 2.7.4.11, 2.7.4.13, 2.7.4.3
   ATP + DAMP -> ADP + DADP  (cytosol)
   Genes: adk [BSU01370] Closed in the default model.

3. Nucleoside-diphosphate kinase (ATP:dADP), EC 2.7.4.6
   ATP + DADP -> ADP + DATP  (cytosol)
   Genes: ndk [BSU22730]

4. ATP:cytidine 5'-phosphotransferase, EC 2.7.1.48, 2.7.1.213
   ATP + Cytidine -> ADP + CMP + H+  (cytosol)
   Genes: udk [BSU27330]

5. Cytidylate kinase (CMP), EC 2.7.4.25, 2.7.4.14
   ATP + CMP -> ADP + CDP  (cytosol)
   Genes: cmk [BSU22890]

6. Nucleoside-diphosphate kinase (ATP:CDP), EC 2.7.4.6
   ATP + CDP -> ADP + CTP  (cytosol)
   Genes: ndk [BSU22730]

7. Ribonucleoside-diphosphate reductase (CDP), EC 1.17.4.1
   CDP + Reduced thioredoxin -> DCDP + H2O + Oxidized thioredoxin  (cytosol)
   Genes: nrdE [BSU17380] and nrdF [BSU17390] and nrdI [BSU17370]

8. Nucleoside-diphosphate kinase (ATP:dCDP), EC 2.7.4.6
   ATP + DCDP -> ADP + DCTP  (cytosol)
   Genes: ndk [BSU22730]

9. Deoxyguanylate kinase (dGMP:ATP), EC 2.7.4.13, 2.7.4.12, 2.7.4.8
   ATP + DGMP -> ADP + DGDP  (cytosol)
   Genes: gmk [BSU15680]

10. Nucleoside-diphosphate kinase (ATP:dGDP), EC 2.7.4.6
   ATP + DGDP -> ADP + DGTP  (cytosol)
   Genes: ndk [BSU22730]

11. Guanylate kinase (GMP:ATP), EC 2.7.4.8
   ATP + GMP -> ADP + GDP  (cytosol)
   Genes: gmk [BSU15680]

12. Deoxyuridine kinase (ATP:Deoxyuridine), EC 2.7.1.145, 2.7.1.21
   ADP + DUMP + H+ -> ATP + Deoxyuridine  (cytosol)
   Genes: tdk [BSU37060]

13. Deoxyuridine phosphorylase, EC 2.4.2.3, 2.4.2.1, 2.4.2.4, 2.4.2.2
   Deoxyuridine + Phosphate -> 2-Deoxy-D-ribose 1-phosphate + Uracil  (cytosol)
   Genes: pdp [BSU39400] Closed in the default model.

14. Purine-nucleoside phosphorylase (Deoxyguanosine), EC 2.4.2.1, 2.4.2.4
   2-Deoxy-D-ribose 1-phosphate + Guanine -> Deoxyguanosine + Phosphate  (cytosol)
   Genes: deoD [BSU19630] or pupG [BSU23490]

15. Guanine phosphoribosyltransferase, EC 2.4.2.8, 2.4.2.7, 2.4.2.22
   GMP + Diphosphate -> Guanine + 5-Phospho-alpha-D-ribose 1-diphosphate  (cytosol)
   Genes: hprT [BSU00680]

16. Hypoxanthine phosphoribosyltransferase (Hypoxanthine), EC 2.4.2.8
   Hypoxanthine + 5-Phospho-alpha-D-ribose 1-diphosphate -> IMP + Diphosphate  (cytosol)
   Genes: hprT [BSU00680] Closed in the default model.

17. Xanthine phosphoribosyltransferase, EC 2.4.2.8, 2.4.2.22
   5-Phospho-alpha-D-ribose 1-diphosphate + Xanthine -> Diphosphate + Xanthosine 5'-phosphate  (cytosol)
   Genes: xpt [BSU22070] Closed in the default model.

18. Nucleoside-diphosphate kinase (ATP:GDP), EC 2.7.4.6
   ATP + GDP -> ADP + GTP  (cytosol)
   Genes: ndk [BSU22730]

19. Nucleoside-diphosphate kinase (ATP:UDP), EC 2.7.4.6
   ATP + UDP -> ADP + UTP  (cytosol)
   Genes: ndk [BSU22730]

20. Pyrimidine-nucleoside phosphorylase (uracil), EC 2.4.2.3, 2.4.2.2
   Phosphate + Uridine -> Alpha-D-Ribose 1-phosphate + Uracil  (cytosol)
   Genes: pdp [BSU39400]

21. Nicotinate-nucleotide adenylyltransferase, EC 2.7.7.18, 2.7.7.1
   ATP + H+ + Nicotinate D-ribonucleotide -> Deamino-NAD+ + Diphosphate  (cytosol)
   Genes: nadD [BSU25640]

22. Ribonucleoside-diphosphate reductase (UDP), EC 1.17.4.1
   Reduced thioredoxin + UDP -> DUDP + H2O + Oxidized thioredoxin  (cytosol)
   Genes: nrdE [BSU17380] and nrdF [BSU17390] and nrdI [BSU17370]

23. Thymidylate synthase, EC 2.1.1.45
   DUMP + 5,10-Methylenetetrahydrofolate -> 7,8-Dihydrofolate + DTMP  (cytosol)
   Genes: thyA [BSU17680] or thyB [BSU21820]

24. DTMP kinase, EC 2.7.4.13, 2.7.4.12, 2.7.4.9
   ATP + DTMP -> ADP + DTDP  (cytosol)
   Genes: tmk [BSU00280]

25. Nucleoside-diphosphate kinase (ATP:dTDP), EC 2.7.4.6
   ATP + DTDP -> ADP + DTTP  (cytosol)
   Genes: ndk [BSU22730]

26. 5'-nucleotidase (dTMP), EC 3.1.3.35, 3.1.3.89, 3.1.3.5
   DTMP + H2O -> Phosphate + Thymidine  (cytosol)
   Genes: yfkN [BSU07840]

27. Thymidine phosphorylase, EC 2.4.2.4, 2.4.2.2
   Phosphate + Thymidine -> 2-Deoxy-D-ribose 1-phosphate + Thymine  (cytosol)
   Genes: pdp [BSU39400]

28. UMP kinase, EC 2.7.4.4, 2.7.4.22, 2.7.4.14
   ATP + UMP -> ADP + UDP  (cytosol)
   Genes: cmk [BSU22890] or pyrH [BSU16510]

29. Purine-nucleoside phosphorylase (Adenosine), EC 2.4.2.1
   Adenosine + Phosphate -> Adenine + Alpha-D-Ribose 1-phosphate  (cytosol)
   Genes: pupG [BSU23490] or deoD [BSU19630]

30. Purine-nucleoside phosphorylase (Deoxyadenosine), EC 2.4.2.1
   Deoxyadenosine + Phosphate -> 2-Deoxy-D-ribose 1-phosphate + Adenine  (cytosol)
   Genes: deoD [BSU19630] or pupG [BSU23490] Closed in the default model.

31. Ribonucleoside-diphosphate reductase (ADP), EC 1.17.4.1
   ADP + Reduced thioredoxin -> DADP + H2O + Oxidized thioredoxin  (cytosol)
   Genes: nrdE [BSU17380] and nrdF [BSU17390] and nrdI [BSU17370]